retinoate biosynthesis I in an organism or community that the file does not name
Subsystem of gapseq_com (YunliEricHsieh/IMIC), a genome-scale metabolic model of an organism or community that the file does not name. It holds 6 reactions and 11 genes.
The model file names no subsystems; reactions are grouped by the subsystem or pathway that their identifiers have in BiGG, VMH, KEGG or MetaCyc, so a group may be only a fragment of its pathway.

1. retinal:NAD+ oxidoreductase
   Retinal-c0 + NAD-c0 + H2O-c0 → 2 H+-c0 + NADH-c0 + Tretin M-c0  (c 8)
   Genes: HLX50_21900

2. retinal:NAD+ oxidoreductase
   2 H+-c0 + NADH-c0 + Tretin M-c0 → Retinal-c0 + NAD-c0 + H2O-c0  (c 8)
   Genes: HLX50_02140 or HLX50_04245 or HLX50_07185 or HLX50_08315 or HLX50_16200

3. retinol:NAD+ oxidoreductase
   H+-c0 + NADH-c0 + Retinal-c0 → Retinol-c0 + NAD-c0  (c 8)
   Genes: HLX50_21665

4. retinol:NAD+ oxidoreductase
   Retinol-c0 + NAD-c0 → H+-c0 + NADH-c0 + Retinal-c0  (c 8)
   Genes: HLX50_01760 or HLX50_12910

5. retinal:NAD+ oxidoreductase
   2 H+-c0 + NADH-c0 + 9-cis-Retinoic acid-c0 → 9-cis-Retinal-c0 + NAD-c0 + H2O-c0  (c 8)
   Genes: HLX50_21825

6. retinal:NAD+ oxidoreductase
   9-cis-Retinal-c0 + NAD-c0 + H2O-c0 → 2 H+-c0 + NADH-c0 + 9-cis-Retinoic acid-c0  (c 8)
   Genes: HLX50_07235

Genes: HLX50_21900, HLX50_01760, HLX50_12910, HLX50_07235, HLX50_02140, HLX50_04245, HLX50_07185, HLX50_08315, HLX50_16200, HLX50_21665, HLX50_21825